Cardiolipin Biosynthesis CL(18:1(11Z)/18:2(9Z,12Z)/18:2(9Z,12Z)/20:4(8Z,11Z,14Z,17Z)) (SMP0085094, PW086112)

Organism: Caenorhabditis elegans
Category: Metabolite Pathway / Metabolic

Summary:
Cardiolipin (CL) is an important component of the inner mitochondrial membrane where it constitutes about 20% of the total lipid composition. It is essential for the optimal function of numerous enzymes that are involved in mitochondrial energy metabolism (Wikipedia). Cardiolipin biosynthesis occurs mainly in the mitochondria, but there also exists an alternative synthesis route for CDP-diacylglycerol that takes place in the endoplasmic reticulum. This second route may supplement this pathway. All membrane-localized enzymes are coloured dark green in the image. First, dihydroxyacetone phosphate (or glycerone phosphate) from glycolysis is used by the cytosolic enzyme glycerol-3-phosphate dehydrogenase [NAD(+)] to synthesize sn-glycerol 3-phosphate. Second, the mitochondrial outer membrane enzyme glycerol-3-phosphate acyltransferase esterifies an acyl-group to the sn-1 position of sn-glycerol 3-phosphate to form 1-acyl-sn-glycerol 3-phosphate (lysophosphatidic acid or LPA). Third, the enzyme 1-acyl-sn-glycerol-3-phosphate acyltransferase converts LPA into phosphatidic acid (PA or 1,2-diacyl-sn-glycerol 3-phosphate) by esterifying an acyl-group to the sn-2 position of the glycerol backbone. PA is then transferred to the inner mitochondrial membrane to continue cardiolipin synthesis. Fourth, magnesium-dependent phosphatidate cytidylyltransferase catalyzes the conversion of PA into CDP-diacylglycerol. Fifth, CDP-diacylglycerol--glycerol-3-phosphate 3-phosphatidyltransferase synthesizes phosphatidylglycerophosphate (PGP). Sixth, phosphatidylglycerophosphatase and protein-tyrosine phosphatase dephosphorylates PGP to form phosphatidylglycerol (PG). Last, cardiolipin synthase catalyzes the synthesis of cardiolipin by transferring a phosphatidyl group from a second CDP-diacylglycerol to PG.

Reactions and transport:
1. NADH + Dihydroxyacetone phosphate + Hydrogen Ion => NAD + Glycerol 3-phosphate; catalyst: Glycerol-3-phosphate dehydrogenase [NAD(+)], cytoplasmic (gpdh-2)
2. Glycerol 3-phosphate + cis-Vaccenoyl-CoA => Coenzyme A + LPA(18:1(11Z)/0:0); catalyst: Probable glycerol-3-phosphate acyltransferase, mitochondrial (acl-6)
3. Linoleoyl-CoA + LPA(18:1(11Z)/0:0) => Coenzyme A + PA(18:1(11Z)/18:2(9Z,12Z)); catalyst: Putative 1-acyl-sn-glycerol-3-phosphate acyltransferase acl-1 (acl-1)
4. Transport: PA(18:1(11Z)/18:2(9Z,12Z)) [Mitochondrial Outer Membrane] => PA(18:1(11Z)/18:2(9Z,12Z)) [Mitochondrial Inner Membrane]
5. PA(18:1(11Z)/18:2(9Z,12Z)) + Cytidine triphosphate => CDP-DG(18:1(11Z)/18:2(9Z,12Z)) + Pyrophosphate; catalyst: Phosphatidate cytidylyltransferase (cdgs-1); EC 2.7.7.41
6. CDP-DG(18:1(11Z)/18:2(9Z,12Z)) + Glycerol 3-phosphate => Cytidine monophosphate + PGP(18:1(11Z)/18:2(9Z,12Z)); catalyst: CDP-diacylglycerol--glycerol-3-phosphate 3-phosphatidyltransferase (pgs-1); EC 2.7.8.5
7. PGP(18:1(11Z)/18:2(9Z,12Z)) + Water => PG(18:1(11Z)/18:2(9Z,12Z)) + Phosphate; catalyst: Uncharacterized protein (F13D11.3)
8. CDP-DG(18:2(9Z,12Z)/20:4(8Z,11Z,14Z,17Z)) + PG(18:1(11Z)/18:2(9Z,12Z)) => Cytidine monophosphate + CL(18:1(11Z)/18:2(9Z,12Z)/18:2(9Z,12Z)/20:4(8Z,11Z,14Z,17Z)); catalyst: Probable cardiolipin synthase (CMP-forming) (crls-1)

Linked pathways:
Glycolysis via Dihydroxyacetone phosphate

Proteins:
Probable glycerol-3-phosphate dehydrogenase 2 (gpdh-2, P34517); Probable cardiolipin synthase (CMP-forming) (crls-1, O01916); Uncharacterized protein (F13D11.3, Q19388); CDP-diacylglycerol--glycerol-3-phosphate 3-phosphatidyltransferase (pgs-1, Q9BL79); Phosphatidate cytidylyltransferase (cdgs-1, P53439); Putative 1-acyl-sn-glycerol-3-phosphate acyltransferase acl-1 (acl-1, Q93841); Probable glycerol-3-phosphate acyltransferase, mitochondrial (acl-6, Q22949)

Metabolites:
CDP-DG(18:1(11Z)/18:2(9Z,12Z)); CDP-DG(18:2(9Z,12Z)/20:4(8Z,11Z,14Z,17Z)); CL(18:1(11Z)/18:2(9Z,12Z)/18:2(9Z,12Z)/20:4(8Z,11Z,14Z,17Z)); Coenzyme A; Cytidine monophosphate; Cytidine triphosphate; Dihydroxyacetone phosphate; Glycerol 3-phosphate; Hydrogen Ion; LPA(18:1(11Z)/0:0); Linoleoyl-CoA; NAD; NADH; PA(18:1(11Z)/18:2(9Z,12Z)); PG(18:1(11Z)/18:2(9Z,12Z)); PGP(18:1(11Z)/18:2(9Z,12Z)); Phosphate; Pyrophosphate; Water; cis-Vaccenoyl-CoA

References:
PMID 22409430, PMID 28978773, PMID 26121959, PMID 7906398, PMID 9851916, PMID 24449268